Pathway: Bacterial secretion system - Streptococcus agalactiae SA20
KEGG pathway sags03070
Organism: Streptococcus agalactiae SA20 (Prokaryotes > Bacteria > Bacilli > Streptococcus)
Derived from the reference map by orthology, which does not show that the pathway is active here.
Class: Environmental Information Processing > Membrane transport

Gram-negative bacteria secrete a wide range of proteins whose functions include biogenesis of organelles, such as pilli and flagella, nutrient acquisition, virulence, and efflux of drugs and other toxins. Six distinct secretion systems have been shown to mediate protein export through the inner and outer membranes of Gram-negative bacteria. These pathways are highly conserved throughout the Gram-negative bacterial species. In Gram-positive bacteria, secreted proteins are commonly translocated across the single membrane by the Sec pathway or the two-arginine (Tat) pathway.

Genes
  secE (SaSA20_1676): Preprotein translocase subunit SecE [K03073]
  SaSA20_1218: Preprotein translocase subunit SecG [K03075]
  secY (SaSA20_0077): Protein translocase subunit SecY [K03076]
  yajC (SaSA20_1573): Preprotein translocase subunit YajC [K03210]
  yidC (SaSA20_0375): Membrane protein insertase YidC [K03217]
  yidC2 (SaSA20_1326): Membrane protein insertase YidC 2 [K03217]
  secA1 (SaSA20_1400): Protein translocase subunit SecA 1 [K03070; EC 7.4.2.8]
  ftsY (SaSA20_0603): Signal recognition particle receptor FtsY [K03110]
  ffh (SaSA20_0827): Signal recognition particle protein [K03106; EC 3.6.5.4]
